One subsystem of AGORA2 Escherichia coli DEC10D, a genome-scale metabolic model of Escherichia coli DEC10D, version 2.01: 18 reactions and 23 genes.

- 5-hydroxy-L-tryptophan + H+ -> CO2 + Serotonin in the cytosol. 5-Hydroxy-L-Tryptophan Decarboxy-Lyase (EC 4.1.1.28), encoded by WP_001005579.1 or BE96_RS23785.
- 5-hydroxykynurenine + H+ -> 5-Hydroxykynurenamine + CO2 in the cytosol. 5-Hydroxykynurenamine Decarboxy-Lyase (EC 4.1.1.28), encoded by WP_001005579.1 or BE96_RS23785.
- 2 Acetyl-CoA <-> Acetoacetyl-CoA + CoA in the cytosol. Acetyl Coenzyme A C-Acetyltransferase (EC 2.3.1.9), encoded by (BE96_RS01010 or BE96_RS15700) or (BE96_RS18580 or BE96_RS15700 or BE96_RS01010).
- chorismate + L-glutamine -> anthranilate + L-glutamate + H+ + Pyruvate in the cytosol. anthranilate synthase (EC 4.1.3.27), encoded by 868183.3.1695_2_5.peg or 868183.3.1696_1.peg.
- anthranilate + 5-Phospho-alpha-D-ribose 1-diphosphate -> Diphosphate + N-(5-Phospho-D-ribosyl)anthranilate in the cytosol. anthranilate phosphoribosyltransferase (EC 2.4.2.18), encoded by 868183.3.1695_2_5.peg.
- N-(5-Phospho-D-ribosyl)anthranilate <-> 1-(2-Carboxyphenylamino)-1-deoxy-D-ribulose 5-phosphate in the cytosol. phosphoribosylanthranilate isomerase (EC 5.3.1.24), encoded by 868183.3.1694_9_6.peg.
- 1-(2-Carboxyphenylamino)-1-deoxy-D-ribulose 5-phosphate + H+ -> C-(3-Indolyl)-glycerol 3-phosphate + CO2 + H2O in the cytosol. indole-3-glycerol-phosphate synthase (EC 4.1.1.48), encoded by 868183.3.1694_9_6.peg.
- C-(3-Indolyl)-glycerol 3-phosphate + L-serine -> Glyceraldehyde 3-phosphate + H2O + L-tryptophan in the cytosol. tryptophan synthase (indoleglycerol phosphate) (EC 4.2.1.20), encoded by 868183.3.1692_10.peg or 868183.3.1693_11.peg.
- C-(3-Indolyl)-glycerol 3-phosphate <-> Glyceraldehyde 3-phosphate + Indole in the cytosol. (1S,2R)-1-C-(indol-3-yl)glycerol 3-phosphate (EC 4.2.1.20), encoded by (BE96_RS08535 and BE96_RS08540) or BE96_RS02075.
- Indole + L-serine -> H2O + L-tryptophan in the cytosol. tryptophan synthase (indole) (EC 4.2.1.122, 4.2.1.20), encoded by (BE96_RS08535 and BE96_RS08540) or BE96_RS02075.
- H+ + L-tryptophan -> CO2 + Tryptamine in the cytosol. L-Tryptophan Decarboxy-Lyase (EC 4.1.1.28), encoded by WP_001005579.1 or BE96_RS23785.
- O2 + L-tryptophan -> CO2 + H2O + Indole-3-acetamide in the cytosol. Tryptophan 2-monooxygenase (EC 1.13.12.3), no gene assigned.
- H2O + L-tryptophan -> Indole + Ammonium + Pyruvate in the cytosol. Tryptophanase (L-tryptophan) irreversible, no gene assigned.
- chorismate + Ammonium -> anthranilate + H2O + H+ + Pyruvate in the cytosol. anthranilate synthase 2 (EC 4.1.3.27), encoded by (BE96_RS08555 and BE96_RS08550) or (BE96_RS01910 or WP_000052197.1).
- 5-(beta-Formylethyl)-4,6-dihydroxypicolinate + H2O + NADP+ <-> 5-(beta-Carboxyethyl)-4,6-dihydroxypicolinate + 2 H+ + NADPH in the cytosol. 5-(2-Formylethyl)-4,6-dihydroxypicolinate: NADP+ Oxidoreductase, encoded by WP_001289165.1 or BE96_RS24040 or WP_000799956.1.
- 5-(beta-Formylethyl)-4,6-dihydroxypicolinate + H2O + NAD+ <-> 5-(beta-Carboxyethyl)-4,6-dihydroxypicolinate + 2 H+ + NADH in the cytosol. 5-(2-Formylethyl)-4,6-dihydroxypicolinate: NAD+ Oxidoreductase, encoded by BE96_RS24040 or WP_001289165.1 or WP_000799956.1.
- 2 3-hydroxyanthranilate + 4 O2 -> Cinnavalininate + 2 Hydrogen peroxide + 4 H+ + 2 superoxide in the cytosol. Catalase (EC 1.11.1.6), encoded by BE96_RS22205 or BE96_RS11435.
- cis,cis-2-amino-3-(3-oxoprop-1-enyl)but-2-enedioate + H+ -> 2-aminomuconate 6-semialdehyde(1-) + CO2 in the cytosol. Picolinic Acid Decarboxylase (EC 4.1.1.45), encoded by WP_001265681.1.

Genes: WP_001005579.1, BE96_RS23785, BE96_RS01010, BE96_RS15700, BE96_RS18580, 868183.3.1695_2_5.peg, 868183.3.1696_1.peg, BE96_RS08555, BE96_RS08550, BE96_RS01910, WP_000052197.1, WP_001289165.1, BE96_RS24040, WP_000799956.1, BE96_RS22205, BE96_RS11435, 868183.3.1694_9_6.peg, WP_001265681.1, 868183.3.1692_10.peg, 868183.3.1693_11.peg, BE96_RS08535, BE96_RS08540, BE96_RS02075

Subsystem: Tryptophan metabolism